One subsystem of AGORA 1.03 Bacteroides xylanisolvens XB1A, a genome-scale metabolic model of Bacteroides xylanisolvens XB1A: 4 reactions and 3 genes.

reaction | equation | compartment | EC | gene rule | PMID
N-acetylglutamate synthase | Acetyl-CoA + L-glutamate(1-) → N-acetyl-L-glutamate(2-) + Coenzyme A + proton | cytosol | 2.3.1.1 | 657309.4.peg.3801 | -
Acetylornithine deacetylase, reversible | N(2)-acetyl-L-ornithine + Water ⇌ acetate + Ornithine | cytosol | - | 657309.4.peg.1624 | -
N-acetyl-g-glutamyl-phosphate reductase | 2-acetamido-5-oxopentanoate + Nicotinamide adenine dinucleotide phosphate + hydrogenphosphate ⇌ N-acetyl-L-gamma-glutamyl phosphate(3-) + proton + Nicotinamide adenine dinucleotide phosphate - reduced | cytosol | 1.2.1.38 | 657309.4.peg.3799 | -
L-Glutamate 5-Semialdehyde Dehydratase (Spontaneous) | L-Glutamate 5-semialdehyde → 1-Pyrroline-5-carboxylate + Water + proton | cytosol | - | - | -

Subsystem: Urea cycle